One subsystem of Path2Models BMID000000142506, a genome-scale metabolic model of Neisseria meningitidis serogroup B (strain G2136): 4 reactions and 7 genes.
The model assigns no subsystems; reactions are grouped by the KEGG pathway of their KEGG reaction, so a group may be only a fragment of its pathway. Arrows are two-way because the pipeline did not curate directions.

1. dTDP-6-deoxy-L-talose:NADP+ 4-oxidoreductase, EC 1.1.1.133, 1.1.1.134
   H(+) + dTDP-4-dehydro-6-deoxy-L-mannose(2-) + NADPH <=> NADP(+) + dTDP-6-deoxy-beta-L-mannose  (intracellular)
   Genes: NMBG2136_0707

2. dTDP-4-dehydro-6-deoxy-D-glucose 3,5-epimerase, EC 5.1.3.13
   dTDP-4-dehydro-6-deoxy-L-mannose(2-) <=> dTDP-4-dehydro-6-deoxy-alpha-D-glucose  (intracellular)
   Genes: NMBG2136_0062 or NMBG2136_0082

3. dTDPglucose 4,6-hydro-lyase, EC 4.2.1.46
   H2O + dTDP-4-dehydro-6-deoxy-alpha-D-glucose <=> dTDP-alpha-D-glucose  (intracellular)
   Genes: NMBG2136_0064 or NMBG2136_0080

4. dTTP:alpha-D-glucose-1-phosphate thymidylyltransferase, EC 2.7.7.24, 2.7.7.33
   H(+) + diphosphate(3-) + dTDP-alpha-D-glucose <=> H(+) + dTTP(3-) + alpha-D-glucose 1-phosphate(2-)  (intracellular)
   Genes: NMBG2136_0063 or NMBG2136_0081

Subsystem: Polyketide sugar unit biosynthesis